A KEGG organism pathway
Organism: Mycobacteroides abscessus subsp. massiliense GO 06 (Prokaryotes > Bacteria > Actinomycetota > Mycobacteroides)
Projected from a reference pathway through KEGG orthologs, so not all of it need apply to this organism.

## Reaction sequence 1 (genes listed for only part of it)
1) GTP => 2,5-Diamino-6-(5-phospho-D-ribosylamino)pyrimidin-4(3H)-one. GTP + 4 H2O <=> Formate + 2,5-Diamino-6-(5-phospho-D-ribosylamino)pyrimidin-4(3H)-one + 2 Orthophosphate (R00425, EC 3.5.4.25). Catalysed by 3,4-dihydroxy 2-butanone 4-phosphate synthase / GTP cyclohydrolase II: MYCMA_1534.
2) 2,5-Diamino-6-(5-phospho-D-ribosylamino)pyrimidin-4(3H)-one => 5-Amino-6-(5'-phosphoribosylamino)uracil. 2,5-Diamino-6-(5-phospho-D-ribosylamino)pyrimidin-4(3H)-one + H2O <=> 5-Amino-6-(5'-phosphoribosylamino)uracil + Ammonia (R03459, EC 3.5.4.26). Catalysed by diaminohydroxyphosphoribosylaminopyrimidine deaminase / 5-amino-6-(5-phosphoribosylamino)uracil reductase: MYCMA_1542.
3) 5-Amino-6-(5'-phosphoribosylamino)uracil => 5-Amino-6-(5'-phospho-D-ribitylamino)uracil. 5-Amino-6-(5'-phospho-D-ribitylamino)uracil + NADP+ <=> 5-Amino-6-(5'-phosphoribosylamino)uracil + NADPH + H+ (R03458, EC 1.1.1.193). Catalysed by diaminohydroxyphosphoribosylaminopyrimidine deaminase / 5-amino-6-(5-phosphoribosylamino)uracil reductase: MYCMA_1542.
4) 5-Amino-6-(5'-phospho-D-ribitylamino)uracil => 5-Amino-6-(1-D-ribitylamino)uracil. Reaction R07280. No gene is listed for this step.
5) New starting compound: D-Ribulose 5-phosphate => L-3,4-Dihydroxybutan-2-one 4-phosphate. D-Ribulose 5-phosphate <=> L-3,4-Dihydroxybutan-2-one 4-phosphate + Formate (R07281, EC 4.1.99.12). Catalysed by 3,4-dihydroxy 2-butanone 4-phosphate synthase / GTP cyclohydrolase II: MYCMA_1534.
6) 5-Amino-6-(1-D-ribitylamino)uracil + L-3,4-Dihydroxybutan-2-one 4-phosphate => 6,7-Dimethyl-8-(D-ribityl)lumazine. 5-Amino-6-(1-D-ribitylamino)uracil + L-3,4-Dihydroxybutan-2-one 4-phosphate <=> 6,7-Dimethyl-8-(D-ribityl)lumazine + 2 H2O + Orthophosphate (R04457, EC 2.5.1.78). Catalysed by 6,7-dimethyl-8-ribityllumazine synthase: MYCMA_1533.
7) 6,7-Dimethyl-8-(D-ribityl)lumazine => Riboflavin. 2 6,7-Dimethyl-8-(D-ribityl)lumazine <=> Riboflavin + 5-Amino-6-(1-D-ribitylamino)uracil (R00066, EC 2.5.1.9). Catalysed by riboflavin synthase: MYCMA_1535.
8) Riboflavin => FMN. ATP + Riboflavin <=> ADP + FMN (R00549, EC 2.7.1.26). Catalysed by riboflavin kinase / FMN adenylyltransferase: MYCMA_1707.
9) FMN => FAD. ATP + FMN <=> Diphosphate + FAD (R00161, EC 2.7.7.2). Catalysed by riboflavin kinase / FMN adenylyltransferase: MYCMA_1707.

## Further reactions
  Reduced FMN => Dimethylbenzimidazole. Reduced FMN + Oxygen <=> Dimethylbenzimidazole + D-Erythrose 4-phosphate + H2O (R09083, EC 1.13.11.79). Catalysed by 5,6-dimethylbenzimidazole synthase: MYCMA_1848.

Name of this pathway: Riboflavin metabolism - Mycobacteroides abscessus subsp. massiliense GO 06
KEGG pathway mmv00740
Class: Metabolism > Metabolism of cofactors and vitamins
